ijo1366_reduced (dmccloskey/SBaaS): Inorganic Ion Transport and Metabolism
Organism: Escherichia coli str. K-12 substr. MG1655
15 reactions and 23 genes.

1. chloride transport out via proton antiport (2:1) (periplasm) (CLt3_2pp)
   H+ [cytoplasm] + 2 Chloride [periplasm] -> H+ [periplasm] + 2 Chloride [cytoplasm]
   Genes: clcA [b0155] or clcB [b1592]

2. cobalt transport in via permease (no H+) (COBALT2tpp)
   Co2+ [periplasm] -> Co2+ [cytoplasm]
   Genes: zupT [b3040] or corA [b3816]

3. copper transport in via permease (no H+) (CU2tpp)
   Cu2+ [periplasm] -> Cu2+ [cytoplasm]
   Genes: zupT [b3040]

4. iron (+2) transport in via permease (no H+) (FE2tpp)
   Fe2+ [periplasm] -> Fe2+ [cytoplasm]
   Genes: zupT [b3040]

5. potassium transport in via proton symport (periplasm) (Kt2pp)
   H+ [periplasm] + potassium [periplasm] -> H+ [cytoplasm] + potassium [cytoplasm]
   Genes: (sapD [b1291] and trkA [b3290] and trkH [b3849]) or kch [b1250] or (sapD [b1291] and trkA [b3290] and trkG [b1363]) or kup [b3747]

6. magnesium (Mg+2) transport in/out via proton antiport (periplasm) (MG2t3_2pp)
   2 H+ [cytoplasm] + magnesium [periplasm] -> 2 H+ [periplasm] + magnesium [cytoplasm]

7. manganese transport in via permease (no H+) (MN2tpp)
   Mn2+ [periplasm] -> Mn2+ [cytoplasm]
   Genes: zupT [b3040]

8. molybdate transport via ABC system (periplasm) (MOBDabcpp), EC 3.6.3.29
   H2O [cytoplasm] + ATP [cytoplasm] + Molybdate [periplasm] -> Phosphate [cytoplasm] + ADP [cytoplasm] + H+ [cytoplasm] + Molybdate [cytoplasm]
   Genes: (modA [b0763] and modB [b0764] and modC [b0765]) or (cysA [b2422] and cysU [b2424] and cysW [b2423] and sbp [b3917]) or (cysA [b2422] and cysP [b2425] and cysU [b2424] and cysW [b2423])

9. ammonia reversible transport (periplasm) (NH4tpp)
   Ammonium [periplasm] -> Ammonium [cytoplasm]
   Genes: amtB [b0451] (can also be spontaneous)

10. nickel (+2) transport in via permease (no H+) (NI2tpp)
   nickel [periplasm] -> nickel [cytoplasm]
   Genes: corA [b3816]

11. o2 transport via diffusion (periplasm) (O2tpp)
   O2 [periplasm] -> O2 [cytoplasm]
   Genes: none (spontaneous)

12. phosphate reversible transport via symport (periplasm) (PIt2rpp)
   H+ [periplasm] + Phosphate [periplasm] -> Phosphate [cytoplasm] + H+ [cytoplasm]
   Genes: pitB [b2987] or pitA [b3493]

13. sulfate transport in via proton symport (periplasm to cytoplasm) (SO4t2pp)
   H+ [periplasm] + Sulfate [periplasm] -> H+ [cytoplasm] + Sulfate [cytoplasm]
   Genes: dauA [b1206]

14. zinc transport in via permease (no H+) (ZN2tpp)
   Zinc [periplasm] -> Zinc [cytoplasm]
   Genes: zupT [b3040]

15. CAt6pp_reverse
   Sodium [cytoplasm] + Calcium [periplasm] -> Sodium [periplasm] + Calcium [cytoplasm]
   Genes: yrbG [b3196]